Lactobacillus salivarius GJ-24 (Tjmoutinho/Lactobacillus): Fatty Acid Degradation
Organism: Ligilactobacillus salivarius
3 reactions and 4 genes.
The model file names no subsystems; reactions are grouped by the subsystem or pathway that their identifiers have in BiGG, VMH, KEGG or MetaCyc, so a group may be only a fragment of its pathway.

reaction | equation | compartment | EC | gene rule | PMID
(S)-3-Hydroxybutanoyl-CoA:NAD+ oxidoreductase | NAD + (S)-3-Hydroxybutyryl-CoA <=> NADH + H+ + Acetoacetyl-CoA | cytosol | 1.1.1.211, 1.1.1.35 | 1041521_._3_._peg_._112 or 1041521_._3_._peg_._112 | -
primary_alcohol:NAD+ oxidoreductase | NAD + 1-Alcohol <=> NADH + H+ + RCHO | cytosol | 1.1.1.1, 1.1.1.71 | 1041521_._3_._peg_._1712 or 1041521_._3_._peg_._1799 or 1041521_._3_._peg_._288 | -
Acetyl-CoA:acetyl-CoA C-acetyltransferase | 2 Acetyl-CoA => CoA + Acetoacetyl-CoA | cytosol | 2.3.1.9 | - | -

Genes: 1041521_._3_._peg_._112, 1041521_._3_._peg_._1712, 1041521_._3_._peg_._1799, 1041521_._3_._peg_._288